Reactions with no subsystem in an organism or community that the file does not name
Subsystem of Nmb_iTM560 (Fxe/biomodels), a genome-scale metabolic model of an organism or community that the file does not name. It holds 116 reactions and 78 genes.

- 1-tetradecanoyl-sn-glycerol 3-phosphate + oct7eACP -> ACP + pa141b in the cytosol. AGPAT141b, encoded by NMB2034 or NMB1294.
- ACP + H2O -> Pantetheine 4'-phosphate in the cytosol. ACPH, encoded by Orphan.
- CTP C9H12N3O14P3 + H+ + pa141b -> cdp141b + Diphosphate in the cytosol. DASYN141b, encoded by NMB0185.
- cdp141b + Glycerol 3-phosphate -> CMP C9H12N3O8P + H+ + pgp141b in the cytosol. PGSA141b, encoded by NMB1588.
- pgp141b + H2O -> Phosphate + pg141b in the cytosol. PGPP141b, encoded by NMB0386.
- L-Serine + cdp141b -> ps141b + CMP C9H12N3O8P + H+ in the cytosol. PSSA141b, encoded by NMB1318.
- H+ + ps141b + 1e-07 Pyridoxal 5'-phosphate -> pe141b + CO2 in the cytosol. PSD141b, encoded by NMB0963.
- 1-hexadecanoyl-sn-glycerol 3-phosphate + Dodecanoyl-ACP (n-C12:0ACP) -> ACP + pa160a in the cytosol. AGPAT160a, encoded by NMB2034 or NMB1294.
- CTP C9H12N3O14P3 + H+ + pa160a -> cdp160a + Diphosphate in the cytosol. DASYN160a, encoded by NMB0185.
- cdp160a + Glycerol 3-phosphate -> CMP C9H12N3O8P + H+ + pgp160a in the cytosol. PGSA160a, encoded by NMB1588.
- pgp160a + H2O -> Phosphate + pg160a in the cytosol. PGPP160a, encoded by NMB0386.
- L-Serine + cdp160a -> ps160a + CMP C9H12N3O8P + H+ in the cytosol. PSSA160a, encoded by NMB1318.
- H+ + ps160a + 1e-07 Pyridoxal 5'-phosphate -> pe160a + CO2 in the cytosol. PSD160a, encoded by NMB0963.
- 1-hexadecanoyl-sn-glycerol 3-phosphate + Myristoyl-ACP (n-C14:0ACP) -> ACP + pa160b in the cytosol. AGPAT160b, encoded by NMB2034 or NMB1294.
- CTP C9H12N3O14P3 + H+ + pa160b -> cdp160b + Diphosphate in the cytosol. DASYN160b, encoded by NMB0185.
- cdp160b + Glycerol 3-phosphate -> CMP C9H12N3O8P + H+ + pgp160b in the cytosol. PGSA160b, encoded by NMB1588.
- pgp160b + H2O -> Phosphate + pg160b in the cytosol. PGPP160b, encoded by NMB0386.
- L-Serine + cdp160b -> ps160b + CMP C9H12N3O8P + H+ in the cytosol. PSSA160b, encoded by NMB1318.
- H+ + ps160b + 1e-07 Pyridoxal 5'-phosphate -> pe160b + CO2 in the cytosol. PSD160b, encoded by NMB0963.
- 1-hexadecanoyl-sn-glycerol 3-phosphate + Octadecanoyl-ACP (n-C18:0ACP) -> ACP + pa160e in the cytosol. AGPAT160e, encoded by NMB2034 or NMB1294.
- CTP C9H12N3O14P3 + H+ + pa160e -> cdp160e + Diphosphate in the cytosol. DASYN160e, encoded by NMB0185.
- cdp160e + Glycerol 3-phosphate -> CMP C9H12N3O8P + H+ + pgp160e in the cytosol. PGSA160e, encoded by NMB1588.
- pgp160e + H2O -> Phosphate + pg160e in the cytosol. PGPP160e, encoded by NMB0386.
- L-Serine + cdp160e -> ps160e + CMP C9H12N3O8P + H+ in the cytosol. PSSA160e, encoded by NMB1318.
- H+ + ps160e + 1e-07 Pyridoxal 5'-phosphate -> pe160e + CO2 in the cytosol. PSD160e, encoded by NMB0963.
- L-alanine-D-glutamate + H2O -> L-Alanine + D-Glutamate in the cytosol. AMPTASEAGl, encoded by NMB1416.
- 0.328506 L-Aspartate + 0.060692 L-Cysteine + 0.14273 L-Tyrosine + 0.417927 L-Glutamate + 0.801362 L-Alanine + 0.24645 L-Proline + 0.2919 L-Isoleucine + 0.246224 L-Glutamine + 0.101131 L-Histidine + 0.326224 L-Arginine + 0.351058 L-Lysine + 0.43927 L-Valine + 0.199025 L-Phenylalanine + 0.289017 L-Threonine + 0.298591 L-Serine + 0.102311 L-Methionine + 0.25161 L-Asparagine + 0.632003 Glycine + 0.472627 L-Leucine + 0.068948 L-Tryptophan + 22.72 ATP C10H12N5O13P3 + 17.14 H2O <-> 17.14 H+ + 22.72 ADP C10H12N5O10P2 + 22.72 Phosphate + 5.55 M_protein in the cytosol. PROTS, no gene assigned.
- 0.1483 lipid_NM [periplasm] + 5.55 M_protein [cytosol] + 0.0798 DNA [cytosol] + 0.4432 RNA c [cytosol] + 0.1389 pepglycan_NM [periplasm] + 0.013702 lps_NM [extracellular space] + 0.0077376 Putrescine [cytosol] + 0.000223 5,10-Methylenetetrahydrofolate [cytosol] + 0.000223 FAD [cytosol] + 0.000223 Protoheme C34H30FeN4O4 [cytosol] + 0.007106 Iron (Fe3+) [cytosol] + 0.000223 Thiamine diphosphate [cytosol] + 0.000447 NADP+ [cytosol] + 0.003158 Molybdate [cytosol] + 0.011843 Ammonium [cytosol] + 0.000223 5,6,7,8-Tetrahydrofolate [cytosol] + 0.000223 10-Formyltetrahydrofolate [cytosol] + 0.003158 Co2+ [cytosol] + 0.003158 cu2 [cytosol] + 0.000223 Pyridoxal 5'-phosphate [cytosol] + 0.004737 ca2 [cytosol] + 0.000223 2-Octaprenyl-6-hydroxyphenol [cytosol] + 0.000576 CoA [cytosol] + 0.007106 Fe2+ [cytosol] + 0.1776 Potassium [cytosol] + 0.007895 Magnesium [cytosol] + 0.003948 Sulfate [cytosol] + 0.000223 Siroheme C42H36FeN4O16 [cytosol] + 0.004737 Chloride [cytosol] + 0.001831 NAD+ [cytosol] + 0.000223 Riboflavin C17H20N4O6 [cytosol] + 0.000223 S-Adenosyl-L-methionine [cytosol] + 0.003158 Manganese [cytosol] + 0.003158 zn2 [cytosol] + 5.5e-05 Undecaprenyl diphosphate [cytosol] + 52.84 ATP C10H12N5O13P3 [cytosol] + 52.84 H2O [cytosol] -> 52.84 H+ [cytosol] + 52.84 ADP C10H12N5O10P2 [cytosol] + 52.84 Phosphate [cytosol] + M_capminusbiomass [cytosol]. Nm_Baart_biomass, no gene assigned.
- 0.1483 lipid_NM [periplasm] + 5.55 M_protein [cytosol] + 0.0798 DNA [cytosol] + 0.4432 RNA c [cytosol] + 0.1389 pepglycan_NM [periplasm] + 0.013702 lps_NM [extracellular space] + 0.00146 capsule_NM [extracellular space] + 0.0077376 Putrescine [cytosol] + 0.000223 5,10-Methylenetetrahydrofolate [cytosol] + 0.000223 FAD [cytosol] + 0.000223 Protoheme C34H30FeN4O4 [cytosol] + 0.007106 Iron (Fe3+) [cytosol] + 0.000223 Thiamine diphosphate [cytosol] + 0.000447 NADP+ [cytosol] + 0.003158 Molybdate [cytosol] + 0.011843 Ammonium [cytosol] + 0.000223 5,6,7,8-Tetrahydrofolate [cytosol] + 0.000223 10-Formyltetrahydrofolate [cytosol] + 0.003158 Co2+ [cytosol] + 0.003158 cu2 [cytosol] + 0.000223 Pyridoxal 5'-phosphate [cytosol] + 0.004737 ca2 [cytosol] + 0.000223 2-Octaprenyl-6-hydroxyphenol [cytosol] + 0.000576 CoA [cytosol] + 0.007106 Fe2+ [cytosol] + 0.1776 Potassium [cytosol] + 0.007895 Magnesium [cytosol] + 0.003948 Sulfate [cytosol] + 0.000223 Siroheme C42H36FeN4O16 [cytosol] + 0.004737 Chloride [cytosol] + 0.001831 NAD+ [cytosol] + 0.000223 Riboflavin C17H20N4O6 [cytosol] + 0.000223 S-Adenosyl-L-methionine [cytosol] + 0.003158 Manganese [cytosol] + 0.003158 zn2 [cytosol] + 5.5e-05 Undecaprenyl diphosphate [cytosol] + 52.84 ATP C10H12N5O13P3 [cytosol] + 52.84 H2O [cytosol] -> 52.84 H+ [cytosol] + 52.84 ADP C10H12N5O10P2 [cytosol] + 52.84 Phosphate [cytosol] + M_biomass [cytosol]. Nm_biomass, no gene assigned.
- 0.1483 esslipid_NM [periplasm] + 5.55 M_protein [cytosol] + 0.0798 DNA [cytosol] + 0.4432 RNA c [cytosol] + 0.1389 pepglycan_NM [periplasm] + 0.0077376 Putrescine [cytosol] + 0.000223 5,10-Methylenetetrahydrofolate [cytosol] + 0.000223 FAD [cytosol] + 0.000223 Protoheme C34H30FeN4O4 [cytosol] + 0.007106 Iron (Fe3+) [cytosol] + 0.000223 Thiamine diphosphate [cytosol] + 0.000447 NADP+ [cytosol] + 0.003158 Molybdate [cytosol] + 0.011843 Ammonium [cytosol] + 0.000223 5,6,7,8-Tetrahydrofolate [cytosol] + 0.000223 10-Formyltetrahydrofolate [cytosol] + 0.003158 Co2+ [cytosol] + 0.003158 cu2 [cytosol] + 0.000223 Pyridoxal 5'-phosphate [cytosol] + 0.004737 ca2 [cytosol] + 0.000223 2-Octaprenyl-6-hydroxyphenol [cytosol] + 0.000576 CoA [cytosol] + 0.007106 Fe2+ [cytosol] + 0.1776 Potassium [cytosol] + 0.007895 Magnesium [cytosol] + 0.003948 Sulfate [cytosol] + 0.000223 Siroheme C42H36FeN4O16 [cytosol] + 0.004737 Chloride [cytosol] + 0.001831 NAD+ [cytosol] + 0.000223 Riboflavin C17H20N4O6 [cytosol] + 0.000223 S-Adenosyl-L-methionine [cytosol] + 0.003158 Manganese [cytosol] + 0.003158 zn2 [cytosol] + 5.5e-05 Undecaprenyl diphosphate [cytosol] + 52.84 ATP C10H12N5O13P3 [cytosol] + 52.84 H2O [cytosol] -> M_essbiomass [cytosol] + 52.84 H+ [cytosol] + 52.84 ADP C10H12N5O10P2 [cytosol] + 52.84 Phosphate [cytosol]. Nm_Ess_biomass, no gene assigned.
- 3-Methyl-2-oxobutanoate + L-Alanine <-> Pyruvate + L-Valine in the cytosol. VPAMT, encoded by NMB1823.
- L-Aspartate + ATP C10H12N5O13P3 + L-Glutamine + H+ -> ADP C10H12N5O10P2 + Phosphate + L-Glutamate + L-Asparagine + H2O in the cytosol. ASNSYN, encoded by NMB0466 and NMB1355 and NMB1356 and NMB1358.
- L-Glutamate + H2O + NADP+ <-> 2-Oxoglutarate + H+ + NADPH + Ammonium in the cytosol. GLUDy1, encoded by NMB1710.
- L-Glutamate + H2O + NAD+ <-> 2-Oxoglutarate + H+ + NADH + Ammonium in the cytosol. GLUDy2, encoded by NMB1476.
- L erythro 4 Hydroxyglutamate C5H8NO5 + 2-Oxoglutarate <-> 4 Hydroxy 2 oxoglutarate C5H4O6 + L-Glutamate + H+ in the cytosol. HGTA, encoded by NMB0540.
- 4 Hydroxy 2 oxoglutarate C5H4O6 -> Pyruvate + Glyoxylate + H+ in the cytosol. H2AKGAL, encoded by NMB1394.
- L-Proline + 2-Oxoglutarate + O2 + 1e-07 Fe2+ -> Trans 4 Hydroxy L proline C5H9NO3 + Succinate + CO2 in the cytosol. PROHX, encoded by Orphan.
- Trans 4 Hydroxy L proline C5H9NO3 + NADP+ <-> L 1 Pyrroline 3 hydroxy 5 carboxylate C5H6NO3 + NADPH + H+ in the cytosol. P3H5CR, encoded by NMB0055.
- L 1 Pyrroline 3 hydroxy 5 carboxylate C5H6NO3 + NADP+ + 2 H2O <-> L erythro 4 Hydroxyglutamate C5H8NO5 + NADPH + H+ in the cytosol. P3H5CD, encoded by NMB0401.
- CTP C9H12N3O14P3 + H2O <-> UTP C9H11N2O15P3 + Ammonium in the cytosol. CTPS3, encoded by NMB0849.
- 0.112753 CTP C9H12N3O14P3 + 0.112753 GTP C10H12N5O14P3 + 0.108889 UTP C9H11N2O15P3 + 0.286203 ATP C10H12N5O13P3 + 0.620599 H2O <-> 0.4432 RNA c + 0.443285 Diphosphate + 0.177314 ADP C10H12N5O10P2 + 0.177314 Phosphate + 0.177314 H+ in the cytosol. RNAS, no gene assigned.
- 4-Aminobenzoate + 6-hydroxymethyl dihydropterin -> Dihydropteroate + H2O in the cytosol. DHPS3, encoded by NMB1691.
- 0.019366 DTTP C10H13N2O14P3 + 0.0205434 DGTP C10H12N5O13P3 + 0.0205434 DCTP C9H12N3O13P3 + 0.019366 DATP C10H12N5O12P3 + 0.109511 ATP C10H12N5O13P3 + 0.18933 H2O <-> 0.0798 DNA + 0.0798188 Diphosphate + 0.109511 ADP C10H12N5O10P2 + 0.109511 Phosphate + 0.109511 H+ in the cytosol. DNAS, no gene assigned.
- Fumarate + Ubiquinol-8 + 1e-08 FAD -> Ubiquinone-8 + Succinate in the cytosol. FUMR, encoded by NMB0998.
- 5,10-Methenyltetrahydrofolate + N1-(5-Phospho-D-ribosyl)glycinamide + H2O -> N2-Formyl-N1-(5-phospho-D-ribosyl)glycinamide + 5,6,7,8-Tetrahydrofolate in the cytosol. GARFT2, encoded by NMB1566.
- 5,6,7,8-Tetrahydrofolate + ATP C10H12N5O13P3 + Formate <-> ADP C10H12N5O10P2 + Phosphate + 10-Formyltetrahydrofolate in the cytosol. THFL, encoded by NMB1839.
- 10-Formyltetrahydrofolate + N1-(5-Phospho-D-ribosyl)glycinamide -> N2-Formyl-N1-(5-phospho-D-ribosyl)glycinamide + H+ + 5,6,7,8-Tetrahydrofolate in the cytosol. GARFT1, encoded by NMB1566.
- Heptosyl-heptosyl-kdo2-lipidA + UDP-N-acetyl-D-glucosamine -> gnahhlipa + UDP C9H11N2O12P2 in the cytosol. GNAT1, encoded by NMB1705.
- gnahhlipa + Phosphatidylethanolamine (dihexadecanoyl, n-C16:0) -> peagnahhlipa + 1,2-Diacyl-sn-glycerol (dihexadecanoyl, n-C16:0) in the cytosol. PEAT1, encoded by NMB2010.
- galicolipa + UDP-N-acetyl-D-glucosamine -> gnagalicolipa + UDP C9H11N2O12P2 in the cytosol. GNAT2, encoded by NMB1929.
- gnagalicolipa + UDPgalactose -> galgnagalicolipa + H+ + UDP C9H11N2O12P2 in the cytosol. GALT2, encoded by NMB1928.
- galgnagalicolipa + CMP-N-acetylneuraminate -> lps_NM + CMP C9H12N3O8P in the cytosol. SIALT1, encoded by NMB0922.
- 2 Reduced glutathione + Hydrogen peroxide <-> Oxidized glutathione + 2 H2O in the cytosol. GTHPO, encoded by NMB1621.
- L-Histidine + S-Adenosyl-L-methionine -> S-Adenosyl-L-homocysteine + mhis in the cytosol. HMT, encoded by NMB1441.
- L-Homoserine + Acetyl-CoA -> O Acetyl L homoserine C6H11NO4 + CoA in the cytosol. HSTA, encoded by NMB0940.
- O Acetyl L homoserine C6H11NO4 + L-Cysteine -> L-Cystathionine + Acetate in the cytosol. SHSL3, encoded by NMB0802.
- L-Lactate + NAD+ -> Pyruvate + NADH + H+ in the cytosol. L_LACD4, encoded by NMB1377 or Orphan.
- Maltose C12H22O11 + Phosphate <-> D-Glucose 1-phosphate + D-Glucose in the cytosol. MALTP, encoded by NMB0390.
- D-Glucose 1-phosphate <-> D-Glucose 6-phosphate in the cytosol. PGMT1, encoded by NMB0790.
- 3 H2O + Three linked disacharide pentapeptide murein units (uncrosslinked, middle of chain) -> 3 D-Alanine + murein4p4p4p in the periplasm. MDDCP6pp, encoded by NMB0749 or NMB1797 or NMB0877.
- murein4p4p4p -> Two linked disacharide tetrapeptide murein units (uncrosslinked, middle of chain) + N-Acetyl-D-glucosamine(anhydrous)N-Acetylmuramyl-tetrapeptide in the periplasm. MLTGY5pp, encoded by NMB1279 or NMB0033.
- 5-Methyltetrahydrofolate -> 10-Formyltetrahydrofolate in the cytosol. MTHF, encoded by Sgene.
- H+ [cytosol] + Ubiquinone-8 [cytosol] + NADH [cytosol] + 2 Sodium [cytosol] + 1e-07 FAD [cytosol] + 1e-07 FMN C17H19N4O9P [cytosol] -> Ubiquinol-8 [cytosol] + NAD+ [cytosol] + 2 Sodium [periplasm]. NADHQNa, encoded by NMB0564 and NMB0565 and NMB0566 and NMB0567 and NMB0568 and NMB0569.
- ATP C10H12N5O13P3 + DIDP; 2'-deoxyinosine-5'-diphosphate(3-) <-> ADP C10H12N5O10P2 + DITP(4-) in the cytosol. NDPK9, encoded by NMB1307.
- NMN C11H14N2O8P + H2O -> Phosphate + N Ribosylnicotinamide C11H15N2O5 in the cytosol. NT14, encoded by NMB1484.
- Nicotinate D-ribonucleotide + H2O -> Nicotinate D-ribonucleoside + Phosphate in the cytosol. NTD13, encoded by NMB1484.
- Pyridoxine + O2 <-> Pyridoxal + Hydrogen peroxide in the cytosol. PDXS, encoded by NMB1360.
- pgp141b + H2O -> Phosphate + pg141b in the periplasm. PGPP141bpp, encoded by NMB0386.
- 0.001857 1,2-didodecanoyl-sn-glycerol 3-phosphate + 0.001157 1,2-ditetradecanoyl-sn-glycerol 3-phosphate + 0.003838 1,2-dihexadecanoyl-sn-glycerol 3-phosphate + 0.000484 1,2-dioctadecanoyl-sn-glycerol 3-phosphate + 0.001202 1,2-ditetradec-7-enoyl-sn-glycerol 3-phosphate + 0.006675 1,2-dihexadec-9-enoyl-sn-glycerol 3-phosphate + 0.0008971 1,2-dioctadec-11-enoyl-sn-glycerol 3-phosphate + 0.004466 Phosphatidylethanolamine (didodecanoyl, n-C12:0) + 0.010539 Phosphatidylethanolamine (ditetradecanoyl, n-C14:0) + 0.009371 Phosphatidylethanolamine (dihexadecanoyl, n-C16:0) + 0.001189 Phosphatidylethanolamine (dioctadecanoyl, n-C18:0) + 0.002913 Phosphatidylethanolamine (ditetradec-7-enoyl, n-C14:1) + 0.01562 Phosphatidylethanolamine (dihexadec-9enoyl, n-C16:1) + 0.022 Phosphatidylethanolamine (dioctadec-11-enoyl, n-C18:1) + 0.01007 pe160a + 0.02591 pe160c + 0.0186 pe160e + 0.004721 pe141b + 0.001551 Phosphatidylglycerol (didodecanoyl, n-C12:0) + 0.001283 Phosphatidylglycerol (ditetradecanoyl, n-C14:0) + 0.003285 Phosphatidylglycerol (dihexadecanoyl, n-C16:0) + 0.000418 Phosphatidylglycerol (dioctadecanoyl, n-C18:0) + 0.001016 Phosphatidylglycerol (ditetradec-7-enoyl, n-C14:1) + 0.006099 Phosphatidylglycerol (dihexadec-9-enoyl, n-C16:1) + 0.000774 Phosphatidylglycerol (dioctadec-11-enoyl, n-C18:1) + 0.002712 pg160a + 0.001644 pg160b + 0.006129 pg160c + 0.001668 pg141b <-> 0.1483 lipid_NM in the periplasm. PLIPIDS, no gene assigned.
- 0.001857 1,2-didodecanoyl-sn-glycerol 3-phosphate + 0.001157 1,2-ditetradecanoyl-sn-glycerol 3-phosphate + 0.003838 1,2-dihexadecanoyl-sn-glycerol 3-phosphate + 0.000484 1,2-dioctadecanoyl-sn-glycerol 3-phosphate + 0.001202 1,2-ditetradec-7-enoyl-sn-glycerol 3-phosphate + 0.006675 1,2-dihexadec-9-enoyl-sn-glycerol 3-phosphate + 0.0008971 1,2-dioctadec-11-enoyl-sn-glycerol 3-phosphate + 0.001551 Phosphatidylglycerol (didodecanoyl, n-C12:0) + 0.001283 Phosphatidylglycerol (ditetradecanoyl, n-C14:0) + 0.003285 Phosphatidylglycerol (dihexadecanoyl, n-C16:0) + 0.000418 Phosphatidylglycerol (dioctadecanoyl, n-C18:0) + 0.001016 Phosphatidylglycerol (ditetradec-7-enoyl, n-C14:1) + 0.006099 Phosphatidylglycerol (dihexadec-9-enoyl, n-C16:1) + 0.000774 Phosphatidylglycerol (dioctadec-11-enoyl, n-C18:1) + 0.002712 pg160a + 0.001644 pg160b + 0.006129 pg160c + 0.001668 pg141b <-> 0.04269 esslipid_NM in the periplasm. PLIPIDS_ESS, no gene assigned.
- pgp160a + H2O -> Phosphate + pg160a in the periplasm. PGPP160app, encoded by NMB0386.
- pgp160b + H2O -> Phosphate + pg160b in the periplasm. PGPP160bpp, encoded by NMB0386.
- pgp160c + H2O -> Phosphate + pg160c in the periplasm. PGPP160cpp, encoded by NMB0386.
- pgp160e + H2O -> Phosphate + pg160e in the periplasm. PGPP160epp, encoded by NMB0386.
- Phosphatidylglycerophosphate (dihexadec-9-enoyl, n-C16:1) + H2O -> Phosphate + Phosphatidylglycerol (dihexadec-9-enoyl, n-C16:1) in the periplasm. PGPP161app, encoded by NMB0386.
- Protoheme C34H30FeN4O4 + 3 NADPH + 3 H+ + 3 O2 -> Carbon monoxide + Fe2+ + Biliverdin cytosol + 3 NADP+ + 3 H2O in the cytosol. PHEMEFErel, encoded by NMB1669.
- CoA -> Pimeloyl-CoA in the cytosol. PMCOAS, encoded by NMB0474 and NMB0270.
- H2O + O2 + Pyridoxamine -> Hydrogen peroxide + Ammonium + Pyridoxal in the cytosol. PYAMO, encoded by NMB1360.
- S-Adenosyl-L-methionine -> S-Adenosylmethioninamine + CO2 in the cytosol. SAMC, encoded by Orphan.
- O-Succinyl-L-homoserine + H2O + 1e-07 Pyridoxal 5'-phosphate -> 2-Oxobutanoate + Succinate + Ammonium in the cytosol. SHSL5, encoded by NMB0802.
- Hydrogen peroxide + O2 + 1e-07 Manganese <-> 2 H+ + 2 Superoxide anion in the cytosol. SPODMMn, encoded by NMB0884.
- Hydrogen peroxide + O2 + 1e-07 cu2 + 1e-07 zn2 <-> 2 H+ + 2 Superoxide anion in the periplasm. Superoxide dismutase (EC 1.15.1.1), encoded by NMB1398.
- Trans-Dec-2-enoyl-[acyl-carrier protein] <-> tdec3eACP in the cytosol. T2DECAIy, encoded by NMB0180.
- Cis-hexadec-9-enoyl-[acyl-carrier protein] (n-C16:1) <-> hdet9ACP in the cytosol. T2HDECI, encoded by NMB0181.
- 1-hexadecanoyl-sn-glycerol 3-phosphate + hdet9ACP -> ACP + pa160c in the cytosol. AGPAT160c, encoded by NMB2034 or NMB1294.
- CTP C9H12N3O14P3 + H+ + pa160c -> cdp160c + Diphosphate in the cytosol. DASYN160c, encoded by NMB0185.
- cdp160c + Glycerol 3-phosphate -> CMP C9H12N3O8P + H+ + pgp160c in the cytosol. PGSA160c, encoded by NMB1588.
- pgp160c + H2O -> Phosphate + pg160c in the cytosol. PGPP160c, encoded by NMB0386.
- L-Serine + cdp160c -> ps160c + CMP C9H12N3O8P + H+ in the cytosol. PSSA160c, encoded by NMB1318.
- H+ + ps160c + 1e-07 Pyridoxal 5'-phosphate -> pe160c + CO2 in the cytosol. PSD160c, encoded by NMB0963.
- 1hdect9eg3p + hdet9ACP -> ACP + 1,2-dihexadec-9-enoyl-sn-glycerol 3-phosphate in the cytosol. AGPAT161a, encoded by NMB2034 or NMB1294.
- CTP C9H12N3O14P3 + H+ + 1,2-dihexadec-9-enoyl-sn-glycerol 3-phosphate -> cdp161 + Diphosphate in the cytosol. DASYN161a, encoded by NMB0185.
- cdp161 + Glycerol 3-phosphate -> CMP C9H12N3O8P + H+ + Phosphatidylglycerophosphate (dihexadec-9-enoyl, n-C16:1) in the cytosol. PGSA161a, encoded by NMB1588.
- Phosphatidylglycerophosphate (dihexadec-9-enoyl, n-C16:1) + H2O -> Phosphate + Phosphatidylglycerol (dihexadec-9-enoyl, n-C16:1) in the cytosol. PGPP161a, encoded by NMB0386.
- L-Serine + cdp161 -> Phosphatidylserine (dihexadec-9-enoyl, n-C16:1) + CMP C9H12N3O8P + H+ in the cytosol. PSSA161a, encoded by NMB1318.
- H+ + Phosphatidylserine (dihexadec-9-enoyl, n-C16:1) + 1e-07 Pyridoxal 5'-phosphate -> Phosphatidylethanolamine (dihexadec-9enoyl, n-C16:1) + CO2 in the cytosol. PSD161a, encoded by NMB0963.
- Glycerol 3-phosphate + hdet9ACP -> 1hdect9eg3p + ACP in the cytosol. G3PAT161ab, encoded by Orphan.
- Trans-Tetradec-2-enoyl-[acyl-carrier protein] -> cmrs3eACP in the cytosol. T2MRSI, encoded by NMB0179.
- H+ + Malonyl-[acyl-carrier protein] + cmrs3eACP -> 3ocpalm5eACP in the cytosol. 3OAS161a, encoded by NMB1703 or NMB0219.
- 3ocpalm5eACP + H+ + NADPH -> 3hcpalm5eACP + NADP+ in the cytosol. 3OAR161x, encoded by NMB1921 or NMB1702.
- 3hcpalm5eACP -> H2O + t3c5palmeACP in the cytosol. 3HAD161x, encoded by NMB0179.
- H+ + NADH + t3c5palmeACP -> h5deACP + NAD+ in the cytosol. EAR161a, encoded by NMB0336.
- H+ + h5deACP + Malonyl-[acyl-carrier protein] -> 3ocvac7eACP + ACP + CO2 in the cytosol. 3OAS181a, encoded by NMB1703 or NMB0219.
- 3ocvac7eACP + H+ + NADPH -> 3hcvac7eACP + NADP+ in the cytosol. 3OAR181x, encoded by NMB1921 or NMB1702.
- 3hcvac7eACP -> H2O + t3c7vaceACP in the cytosol. 3HAD181a, encoded by NMB0179.
- H+ + NADPH -> NADP+ + Reduced thioredoxin in the cytosol. TRDR1, encoded by NMB1324 and NMB1958.
- Adenosine 5'-phosphosulfate + Reduced thioredoxin <-> Sulfite + AMP C10H12N5O7P + Oxidized thioredoxin + 2 H+ in the cytosol. ADSR, encoded by NMB1155 or NMB1193.
- H+ + NADPH + Oxidized thioredoxin -> NADP+ + Reduced thioredoxin in the cytosol. TRDR2, encoded by NMB1324 and NMB1958.
- Fused thiol:disulfide interchange protein (oxidized) + Reduced thioredoxin -> Fused thiol:disulfide interchange protein (reduced) + Oxidized thioredoxin in the cytosol. DsbD reductase, encoded by NMB0006 and NMB1519.
- UDP-N-acetyl-D-glucosamine + H2O -> N-Acetyl-D-mannosamine + UDP C9H11N2O12P2 + H+ in the cytosol. UAG3E, encoded by NMB0070.
- N-Acetyl-D-mannosamine + Phosphoenolpyruvate + H2O <-> Phosphate + N-Acetylneuraminate in the cytosol. ACNAMSYN, encoded by NMB0068.
- N-Acetylneuraminate + CTP C9H12N3O14P3 <-> CMP-N-acetylneuraminate + Diphosphate in the cytosol. CACNAMSYN, encoded by NMB0069.
- 200 CMP-N-acetylneuraminate -> capsule_NM + 200 CMP C9H12N3O8P in the cytosol. CAPSSYN, encoded by NMB0067.
- Xanthine + 5-Phospho-alpha-D-ribose 1-diphosphate -> Xanthosine 5'-phosphate + Diphosphate in the cytosol. XPRT, encoded by NMB2047.
- 3-Phospho-D-glyceroyl phosphate + H+ + NADPH -> Glyceraldehyde 3-phosphate + NADP+ + Phosphate in the cytosol. GAPD1, encoded by NMB0207.
- Glyceraldehyde 3-phosphate + NAD+ + Phosphate -> 3-Phospho-D-glyceroyl phosphate + H+ + NADH in the cytosol. GAPD2, encoded by NMB2159.

Genes: NMB0179, NMB1921, NMB1702, NMB1703, NMB0219, NMB0068, Orphan, NMB1155, NMB1193, NMB2034, NMB1294, NMB1416, NMB0466, NMB1355, NMB1356, NMB1358, NMB0069, NMB0067, NMB0849, NMB0185, NMB1691, NMB0006, NMB1519, NMB0336, NMB0998, NMB1928, NMB0207, NMB2159, NMB1566, NMB1710, NMB1476, NMB1705, NMB1929, NMB1621, NMB1394, NMB0540, NMB1441, NMB0940, NMB1377, NMB0390, NMB0749, NMB1797, NMB0877, NMB1279, NMB0033, Sgene, NMB0564, NMB0565, NMB0566, NMB0567, NMB0568, NMB0569, NMB1307, NMB1484, NMB0401, NMB0055, NMB1360, NMB2010, NMB0790, NMB0386, NMB1588, NMB1669, NMB0474, NMB0270, NMB0963, NMB1318, NMB0802, NMB0922, NMB0884, NMB1398, NMB0180, NMB0181, NMB1839, NMB1324, NMB1958, NMB0070, NMB1823, NMB2047